One subsystem of SRR9206144.asm1 (Gibbons-Lab/2021_microbiome_course_data), a genome-scale metabolic model of an organism or community that the file does not name: 222 reactions and 80 genes (part 1 of 2).
The model file names no subsystems; reactions are grouped by the subsystem or pathway that their identifiers have in BiGG, VMH, KEGG or MetaCyc, so a group may be only a fragment of its pathway.

1. 1,2 diacylglycerol transport via flipping (periplasm to cytoplasm, n-C12:0)
   1,2-Diacyl-sn-glycerol (didodecanoyl, n-C12:0) [periplasm] -> 1,2-Diacyl-sn-glycerol (didodecanoyl, n-C12:0) [cytosol]

2. 1,2 diacylglycerol transport via flipping (periplasm to cytoplasm, n-C14:0)
   1,2-Diacyl-sn-glycerol (ditetradecanoyl, n-C14:0) [periplasm] -> 1,2-Diacyl-sn-glycerol (ditetradecanoyl, n-C14:0) [cytosol]

3. 1,2 diacylglycerol transport via flipping (periplasm to cytoplasm, n-C14:1)
   1,2-Diacyl-sn-glycerol (ditetradec-7-enoyl, n-C14:1) [periplasm] -> 1,2-Diacyl-sn-glycerol (ditetradec-7-enoyl, n-C14:1) [cytosol]

4. 1,2 diacylglycerol transport via flipping (periplasm to cytoplasm, n-C16:0)
   1,2-Diacyl-sn-glycerol (dihexadecanoyl, n-C16:0) [periplasm] -> 1,2-Diacyl-sn-glycerol (dihexadecanoyl, n-C16:0) [cytosol]

5. 1,2 diacylglycerol transport via flipping (periplasm to cytoplasm, n-C16:1)
   1,2-Diacyl-sn-glycerol (dihexadec-9-enoyl, n-C16:1) [periplasm] -> 1,2-Diacyl-sn-glycerol (dihexadec-9-enoyl, n-C16:1) [cytosol]

6. 1,2 diacylglycerol transport via flipping (periplasm to cytoplasm, n-C18:0)
   1,2-Diacyl-sn-glycerol (dioctadecanoyl, n-C18:0) [periplasm] -> 1,2-Diacyl-sn-glycerol (dioctadecanoyl, n-C18:0) [cytosol]

7. 1,2 diacylglycerol transport via flipping (periplasm to cytoplasm, n-C18:1)
   1,2-Diacyl-sn-glycerol (dioctadec-11-enoyl, n-C18:1) [periplasm] -> 1,2-Diacyl-sn-glycerol (dioctadec-11-enoyl, n-C18:1) [cytosol]

8. (R)-Propane-1,2-diol facilitated transport (periplasm)
   (R)-Propane-1,2-diol [periplasm] <-> (R)-Propane-1,2-diol [cytosol]
   Genes: k141_77_93

9. (S)-Propane-1,2-diol facilitated transport (periplasm)
   (S)-Propane-1,2-diol [periplasm] <-> (S)-Propane-1,2-diol [cytosol]
   Genes: k141_77_93

10. 2 5 diketo D gluconate transport via proton symport  reversible  periplasm
   2,5-diketo-D-gluconate [periplasm] + H+ [periplasm] -> 2,5-diketo-D-gluconate [cytosol] + H+ [cytosol]

11. 2-Acyl-sn-glycero-3-phosphoethanolamine (n-C12:0) transporter via facilitated diffusion (periplasm)
   2-Acyl-sn-glycero-3-phosphoethanolamine (n-C12:0) [periplasm] -> 2-Acyl-sn-glycero-3-phosphoethanolamine (n-C12:0) [cytosol]

12. 2-Acyl-sn-glycero-3-phosphoethanolamine (n-C14:0) transporter via facilitated diffusion (periplasm)
   2-Acyl-sn-glycero-3-phosphoethanolamine (n-C14:0) [periplasm] -> 2-Acyl-sn-glycero-3-phosphoethanolamine (n-C14:0) [cytosol]

13. 2-Acyl-sn-glycero-3-phosphoethanolamine (n-C14:1) transporter via facilitated diffusion (periplasm)
   2-Acyl-sn-glycero-3-phosphoethanolamine (n-C14:1) [periplasm] -> 2-Acyl-sn-glycero-3-phosphoethanolamine (n-C14:1) [cytosol]

14. 2-Acyl-sn-glycero-3-phosphoethanolamine (n-C16:1) transporter via facilitated diffusion (periplasm)
   2-Acyl-sn-glycero-3-phosphoethanolamine (n-C16:1) [periplasm] -> 2-Acyl-sn-glycero-3-phosphoethanolamine (n-C16:1) [cytosol]

15. 2-Acyl-sn-glycero-3-phosphoethanolamine (n-C18:0) transporter via facilitated diffusion (periplasm)
   2-Acyl-sn-glycero-3-phosphoethanolamine (n-C18:0) [periplasm] -> 2-Acyl-sn-glycero-3-phosphoethanolamine (n-C18:0) [cytosol]

16. 2-Acyl-sn-glycero-3-phosphoethanolamine (n-C18:1) transporter via facilitated diffusion (periplasm)
   2-Acyl-sn-glycero-3-phosphoethanolamine (n-C18:1) [periplasm] -> 2-Acyl-sn-glycero-3-phosphoethanolamine (n-C18:1) [cytosol]

17. 2-Acyl-sn-glycero-3-phosphoglycerol (n-C12:0) transporter via facilitated diffusion (periplasm)
   2-Acyl-sn-glycero-3-phosphoglycerol (n-C12:0) [periplasm] -> 2-Acyl-sn-glycero-3-phosphoglycerol (n-C12:0) [cytosol]

18. 2-Acyl-sn-glycero-3-phosphoglycerol (n-C14:1) transporter via facilitated diffusion (periplasm)
   2-Acyl-sn-glycero-3-phosphoglycerol (n-C14:1) [periplasm] -> 2-Acyl-sn-glycero-3-phosphoglycerol (n-C14:1) [cytosol]

19. 2-Acyl-sn-glycero-3-phosphoglycerol (n-C16:0) transporter via facilitated diffusion (periplasm)
   2-Acyl-sn-glycero-3-phosphoglycerol (n-C16:0) [periplasm] -> 2-Acyl-sn-glycero-3-phosphoglycerol (n-C16:0) [cytosol]

20. 2-Acyl-sn-glycero-3-phosphoglycerol (n-C16:1) transporter via facilitated diffusion (periplasm)
   2-Acyl-sn-glycero-3-phosphoglycerol (n-C16:1) [periplasm] -> 2-Acyl-sn-glycero-3-phosphoglycerol (n-C16:1) [cytosol]

21. 2-Acyl-sn-glycero-3-phosphoglycerol (n-C18:1) transporter via facilitated diffusion (periplasm)
   2-Acyl-sn-glycero-3-phosphoglycerol (n-C18:1) [periplasm] -> 2-Acyl-sn-glycero-3-phosphoglycerol (n-C18:1) [cytosol]

22. 2 ketogluconate transporter
   2-Dehydro-D-gluconate [periplasm] + H+ [periplasm] -> 2-Dehydro-D-gluconate [cytosol] + H+ [cytosol]

23. 4 Oxopentanoate transport via Na symport
   4 Oxopentanoate [periplasm] + Sodium [periplasm] -> 4 Oxopentanoate [cytosol] + Sodium [cytosol]

24. N-Acetyl-D-glucosamine transport via PEP:Pyr PTS  (periplasm)
   N-Acetyl-D-glucosamine [periplasm] + Phosphoenolpyruvate [cytosol] -> N-Acetyl-D-glucosamine 6-phosphate [cytosol] + Pyruvate [cytosol]
   Genes: k141_115_17

25. Adenine transport via proton symport (reversible) (periplasm)
   Adenine [periplasm] + H+ [periplasm] -> Adenine [cytosol] + H+ [cytosol]
   Genes: k141_64_9

26. Adenosine transport in via proton symport (periplasm)
   Adenosine [periplasm] + H+ [periplasm] -> Adenosine [cytosol] + H+ [cytosol]
   Genes: k141_128_54

27. AEP transport via ABC system periplasm
   2-Aminoethylphosphonate [periplasm] + ATP [cytosol] + H2O [cytosol] -> 2-Aminoethylphosphonate [cytosol] + ADP [cytosol] + H+ [cytosol] + Phosphate [cytosol]
   Genes: k141_10_13

28. D-alanyl-D-alanine (DalaDala) transport via ABC system (periplasm)
   D-Alanyl-D-alanine [periplasm] + ATP [cytosol] + H2O [cytosol] -> ADP [cytosol] + D-Alanyl-D-alanine [cytosol] + H+ [cytosol] + Phosphate [cytosol]
   Genes: k141_10_13

29. L-alanine transport via ABC system (periplasm)
   L-Alanine [periplasm] + ATP [cytosol] + H2O [cytosol] -> ADP [cytosol] + L-Alanine [cytosol] + H+ [cytosol] + Phosphate [cytosol]
   Genes: k141_117_6 or k141_150_67 or (k141_117_6 and k141_130_28)

30. L-alanine transport in via proton symport (periplasm)
   L-Alanine [periplasm] + H+ [periplasm] -> L-Alanine [cytosol] + H+ [cytosol]
   Genes: k141_42_3

31. L-alanine transport in via sodium symport (periplasm)
   L-Alanine [periplasm] + Sodium [periplasm] -> L-Alanine [cytosol] + Sodium [cytosol]
   Genes: k141_64_6

32. Ampicilin transport  periplasm
   Ampicillin [periplasm] -> Ampicillin [cytosol]

33. L-arginine transport via ABC system (periplasm), EC 3.6.3.21
   L-Arginine [periplasm] + ATP [cytosol] + H2O [cytosol] -> ADP [cytosol] + L-Arginine [cytosol] + H+ [cytosol] + Phosphate [cytosol]
   Genes: k141_26_37

34. L-aspartate transport via ABC system (periplasm), EC 3.6.3.21
   L-Aspartate [periplasm] + ATP [cytosol] + H2O [cytosol] -> ADP [cytosol] + L-Aspartate [cytosol] + H+ [cytosol] + Phosphate [cytosol]
   Genes: k141_117_8 or k141_26_37 or k141_67_23

35. L-aspartate uptake via facillitated diffusion
   L-Aspartate [periplasm] <-> L-Aspartate [cytosol]
   Genes: k141_127_59

36. Succinate:aspartate antiporter (periplasm)
   L-Aspartate [periplasm] + Succinate [cytosol] <-> L-Aspartate [cytosol] + Succinate [periplasm]
   Genes: k141_111_88

37. Succinate transport via diffusion in (periplasm)
   Succinate [periplasm] <-> Succinate [cytosol]
   Genes: k141_127_59

38. Succinate:fumarate antiporter (periplasm)
   Fumarate [periplasm] + Succinate [cytosol] <-> Fumarate [cytosol] + Succinate [periplasm]
   Genes: k141_111_88

39. Fumarate transport via diffusion in (periplasm)
   Fumarate [periplasm] <-> Fumarate [cytosol]
   Genes: k141_127_59

40. Succintate transport via proton symport (3 H) (periplasm)
   3 H+ [periplasm] + Succinate [periplasm] -> 3 H+ [cytosol] + Succinate [cytosol]
   Genes: k141_111_88

41. Succinate:malate antiporter (periplasm)
   L-Malate [periplasm] + Succinate [cytosol] <-> L-Malate [cytosol] + Succinate [periplasm]
   Genes: k141_111_88

42. Succinate:D-tartrate antiporter (periplasm)
   Succinate [cytosol] + D-tartrate [periplasm] <-> Succinate [periplasm] + D-tartrate [cytosol]
   Genes: k141_111_88

43. D Tartrate facilitated transport periplasm
   D-tartrate [periplasm] <-> D-tartrate [cytosol]
   Genes: k141_132_28

44. L-asparate transport via proton symport (3 H) (periplasm)
   L-Aspartate [periplasm] + 3 H+ [periplasm] -> L-Aspartate [cytosol] + 3 H+ [cytosol]
   Genes: k141_111_88

45. L-aspartate transport in via proton symport (periplasm)
   L-Aspartate [periplasm] + H+ [periplasm] -> L-Aspartate [cytosol] + H+ [cytosol]
   Genes: k141_150_37

46. Bicarbonate transport via ABC system (periplasm)
   ATP [cytosol] + H2O [cytosol] + Bicarbonate [periplasm] -> ADP [cytosol] + H+ [cytosol] + Bicarbonate [cytosol] + Phosphate [cytosol]
   Genes: k141_76_67

47. Calcium transport via ABC system (periplasm), EC 3.6.3.8
   ATP [cytosol] + Calcium [periplasm] + H2O [cytosol] -> ADP [cytosol] + Calcium [cytosol] + H+ [cytosol] + Phosphate [cytosol]
   Genes: k141_7_24

48. L-Cysteinylglycine (Cys-Gly) transport via ABC system (periplasm)
   ATP [cytosol] + Cys Gly [periplasm] + H2O [cytosol] -> ADP [cytosol] + Cys Gly [cytosol] + H+ [cytosol] + Phosphate [cytosol]
   Genes: k141_10_13

49. Choline transport via ABC system (periplasm)
   ATP [cytosol] + Choline [periplasm] + H2O [cytosol] -> ADP [cytosol] + Choline [cytosol] + H+ [cytosol] + Phosphate [cytosol]
   Genes: k141_65_241 or (k141_65_240 and k141_65_241)

50. Chloramphenicol transport via diffusion  periplasm to cytosol
   Chloramphenicol [periplasm] -> Chloramphenicol [cytosol]

51. CO2 transporter via diffusion (periplasm)
   CO2 [periplasm] <-> CO2 [cytosol]
   Genes: none (spontaneous)

52. L-carnitine transport via ABC system (periplasm)
   ATP [cytosol] + L-Carnitine [periplasm] + H2O [cytosol] -> ADP [cytosol] + L-Carnitine [cytosol] + H+ [cytosol] + Phosphate [cytosol]
   Genes: k141_65_241 or (k141_65_240 and k141_65_241)

53. Crotonobetaine transport via ABC system (periplasm)
   ATP [cytosol] + Crotonobetaine [periplasm] + H2O [cytosol] -> ADP [cytosol] + Crotonobetaine [cytosol] + H+ [cytosol] + Phosphate [cytosol]
   Genes: k141_65_240 and k141_65_241

54. Cronobetaine outward transport (H+ antiport)
   Crotonobetaine [periplasm] + H+ [periplasm] <-> Crotonobetaine [cytosol] + H+ [cytosol]

55. Copper transport via ABC system (periplasm), EC 3.6.3.4
   ATP [cytosol] + Copper [periplasm] + H2O [cytosol] -> ADP [cytosol] + Copper [cytosol] + H+ [cytosol] + Phosphate [cytosol]
   Genes: k141_123_90 or k141_79_41

56. Cytidine transport in via proton symport (periplasm)
   Cytidine [periplasm] + H+ [periplasm] -> Cytidine [cytosol] + H+ [cytosol]
   Genes: k141_128_54

57. Co transport via diffusion (periplasm to cytosol)
   Carbon monoxide [periplasm] <-> Carbon monoxide [cytosol]
   Genes: none (spontaneous)

58. Deoxyadenosine transport in via proton symport (periplasm)
   Deoxyadenosine [periplasm] + H+ [periplasm] -> Deoxyadenosine [cytosol] + H+ [cytosol]
   Genes: k141_128_54

59. D-alanine transport via ABC peptide transporter
   D-Alanine [periplasm] + ATP [cytosol] + H2O [cytosol] -> ADP [cytosol] + D-Alanine [cytosol] + H+ [cytosol] + Phosphate [cytosol]

60. Deoxycytidine transport in via proton symport (periplasm)
   Deoxycytidine [periplasm] + H+ [periplasm] -> Deoxycytidine [cytosol] + H+ [cytosol]
   Genes: k141_128_54

61. Deoxyguanosine transport in via proton symport (periplasm)
   Deoxyguanosine [periplasm] + H+ [periplasm] -> Deoxyguanosine [cytosol] + H+ [cytosol]
   Genes: k141_128_54

62. Deoxyinosine transport in via proton symport (periplasm)
   Deoxyinosine [periplasm] + H+ [periplasm] -> Deoxyinosine [cytosol] + H+ [cytosol]
   Genes: k141_128_54

63. Deoxy D ribose transport via proton symport periplasm
   Deoxyribose [periplasm] + H+ [periplasm] -> Deoxyribose [cytosol] + H+ [cytosol]
   Genes: k141_132_107

64. Deoxyuridine transport in via proton symport (periplasm)
   Deoxyuridine [periplasm] + H+ [periplasm] -> Deoxyuridine [cytosol] + H+ [cytosol]
   Genes: k141_128_54

65. 1-deoxy-d-xyluose transport
   1-deoxy-D-xylulose [periplasm] + H+ [periplasm] -> 1-deoxy-D-xylulose [cytosol] + H+ [cytosol]

66. D-lactate transport via proton symport (periplasm)
   H+ [periplasm] + D-Lactate [periplasm] -> H+ [cytosol] + D-Lactate [cytosol]
   Genes: k141_67_105

67. Fatty-acid--CoA ligase (butanoate transport via vectoral Co-A coupling)
   ATP [cytosol] + Butyrate (n-C4:0) [periplasm] + CoA [cytosol] + H+ [periplasm] -> AMP [cytosol] + Butanoyl-CoA [cytosol] + H+ [cytosol] + Diphosphate [cytosol]
   Genes: k141_77_82

68. Fatty-acid--CoA ligase (isovalerate transport via vectoral Co-A coupling)
   3-Methylbutanoic acid [periplasm] + ATP [cytosol] + CoA [cytosol] + H+ [periplasm] -> AMP [cytosol] + H+ [cytosol] + Isovaleryl-CoA [cytosol] + Diphosphate [cytosol]
   Genes: k141_77_82

69. Fatty-acid--CoA ligase (pentanoate / valerate transport via vectoral Co-A coupling)
   ATP [cytosol] + CoA [cytosol] + H+ [periplasm] + Pentanoate [periplasm] -> AMP [cytosol] + H+ [cytosol] + Diphosphate [cytosol] + Pentanoyl-CoA [cytosol]
   Genes: k141_110_6 or k141_77_82 or k141_91_47

70. Formaldehyde transport via diffusion (periplasm)
   Formaldehyde [periplasm] <-> Formaldehyde [cytosol]
   Genes: none (spontaneous)

71. Iron (III) transport via ABC system (GTP) (periplasm)
   Iron (Fe3+) [periplasm] + GTP [cytosol] + H2O [cytosol] -> Iron (Fe3+) [cytosol] + GDP [cytosol] + H+ [cytosol] + Phosphate [cytosol]
   Genes: k141_65_101

72. Enterochelin transport2 via ABC system periplasm
   ATP [cytosol] + Enterochelin [cytosol] + H2O [cytosol] -> ADP [cytosol] + Enterochelin [periplasm] + H+ [cytosol] + Phosphate [cytosol]
   Genes: k141_56_52

73. Fructose transport via PEP:Pyr PTS (f6p generating) (periplasm)
   D-Fructose [periplasm] + Phosphoenolpyruvate [cytosol] -> D-Fructose 6-phosphate [cytosol] + Pyruvate [cytosol]
   Genes: k141_115_17

74. D-fructose transport via PEP:Pyr PTS (periplasm)
   D-Fructose [periplasm] + Phosphoenolpyruvate [cytosol] -> D-Fructose 1-phosphate [cytosol] + Pyruvate [cytosol]
   Genes: k141_115_17

75. L-fucose transport via proton symport (periplasm)
   L-Fucose [periplasm] + H+ [periplasm] -> L-Fucose [cytosol] + H+ [cytosol]
   Genes: k141_100_27

76. Fumarate transport via proton symport (3 H) (periplasm)
   Fumarate [periplasm] + 3 H+ [periplasm] -> Fumarate [cytosol] + 3 H+ [cytosol]
   Genes: k141_111_88

77. D-galactarte transport via proton symport, reversible (periplasm)
   D-Galactarate [periplasm] + H+ [periplasm] -> D-Galactarate [cytosol] + H+ [cytosol]
   Genes: k141_69_13 or k141_77_104

78. D-galactose transport via ABC system (periplasm), EC 3.6.3.17
   ATP [cytosol] + D-Galactose [periplasm] + H2O [cytosol] -> ADP [cytosol] + D-Galactose [cytosol] + H+ [cytosol] + Phosphate [cytosol]
   Genes: k141_130_28

79. D-galactose transport in via proton symport (periplasm)
   D-Galactose [periplasm] + H+ [periplasm] -> D-Galactose [cytosol] + H+ [cytosol]
   Genes: k141_47_1

80. D-glucose transport via PEP:Pyr PTS (periplasm)
   D-Glucose [periplasm] + Phosphoenolpyruvate [cytosol] -> D-Glucose 6-phosphate [cytosol] + Pyruvate [cytosol]
   Genes: k141_115_17

81. D-glucose transport in via proton symport (periplasm)
   D-Glucose [periplasm] + H+ [periplasm] -> D-Glucose [cytosol] + H+ [cytosol]
   Genes: k141_47_1

82. L-glutamine transport via ABC system (periplasm), EC 3.6.3.21
   ATP [cytosol] + L-Glutamine [periplasm] + H2O [cytosol] -> ADP [cytosol] + L-Glutamine [cytosol] + H+ [cytosol] + Phosphate [cytosol]
   Genes: k141_63_53

83. 4-aminobutyrate/glutamate antiport (periplasm)
   4-Aminobutanoate [cytosol] + L-Glutamate [periplasm] <-> 4-Aminobutanoate [periplasm] + L-Glutamate [cytosol]
   Genes: k141_7_50

84. L-glutamate transport via ABC system (periplasm), EC 3.6.3.21
   ATP [cytosol] + L-Glutamate [periplasm] + H2O [cytosol] -> ADP [cytosol] + L-Glutamate [cytosol] + H+ [cytosol] + Phosphate [cytosol]
   Genes: k141_117_8 or k141_26_37 or k141_67_23

85. L-glutamate transport via proton symport, reversible (periplasm)
   L-Glutamate [periplasm] + H+ [periplasm] -> L-Glutamate [cytosol] + H+ [cytosol]
   Genes: k141_150_37

86. Glyceraldehyde facilitated diffusion (periplasm)
   D-Glyceraldehyde [periplasm] <-> D-Glyceraldehyde [cytosol]
   Genes: k141_38_54 or k141_77_93

87. Glycolate transport via proton symport, reversible (periplasm)
   Glycolate [periplasm] + H+ [periplasm] -> Glycolate [cytosol] + H+ [cytosol]
   Genes: k141_67_105

88. Glycerol transport via channel (periplasm)
   Glycerol [cytosol] <-> Glycerol [periplasm]
   Genes: k141_38_54 or k141_77_93 (can also be spontaneous)

89. Glutathione export via ABC system (cytoplasm to periplasm)
   ATP [cytosol] + Reduced glutathione [cytosol] + H2O [cytosol] -> ADP [cytosol] + Reduced glutathione [periplasm] + H+ [cytosol] + Phosphate [cytosol]
   Genes: k141_132_60 or k141_56_52 or k141_94_13

90. Guanine transport in via proton symport (periplasm)
   Guanine [periplasm] + H+ [periplasm] -> Guanine [cytosol] + H+ [cytosol]
   Genes: k141_64_9

91. Guanine transport via diffusion (periplasm)
   Guanine [periplasm] <-> Guanine [cytosol]
   Genes: k141_64_9

92. H2O transport via diffusion (periplasm)
   H2O [periplasm] <-> H2O [cytosol]
   Genes: k141_77_93 (can also be spontaneous)

93. Hydrogen transport diffusion (periplasm)
   Hydrogen [periplasm] <-> Hydrogen [cytosol]
   Genes: (k141_77_115 and k141_77_117) (can also be spontaneous)

94. Mercury  Hg2  transport via diffusion  periplasm to cytoplasm
   Mercury charged 2 [periplasm] -> Mercury charged 2 [cytosol]

95. L-histidine transport via ABC system (periplasm), EC 3.6.3.21
   ATP [cytosol] + H2O [cytosol] + L-Histidine [periplasm] -> ADP [cytosol] + H+ [cytosol] + L-Histidine [cytosol] + Phosphate [cytosol]
   Genes: k141_150_67 or k141_26_37

96. L-isoleucine transport via ABC system (periplasm)
   ATP [cytosol] + H2O [cytosol] + L-Isoleucine [periplasm] -> ADP [cytosol] + H+ [cytosol] + L-Isoleucine [cytosol] + Phosphate [cytosol]
   Genes: k141_117_6 or k141_26_37 or (k141_117_6 and k141_130_28) or (k141_117_6 and k141_150_67)

97. Indole transport via proton symport, irreversible (periplasm)
   H+ [periplasm] + Indole [periplasm] -> H+ [cytosol] + Indole [cytosol]
   Genes: k141_151_33 or (k141_10_22 and k141_151_33) or (k141_151_33 and k141_99_21)

98. L-alanyl-D-glutamate transport in via proton symport (periplasm)
   L-alanine-D-glutamate [periplasm] + H+ [periplasm] -> L-alanine-D-glutamate [cytosol] + H+ [cytosol]
   Genes: k141_42_3

99. L-alanyl-L-glutamate transport in via proton symport (periplasm)
   L-alanine-L-glutamate [periplasm] + H+ [periplasm] -> L-alanine-L-glutamate [cytosol] + H+ [cytosol]
   Genes: k141_42_3

100. Lactose transport via proton aniport (periplasm)
   H+ [periplasm] + Lactose [cytosol] -> H+ [cytosol] + Lactose [periplasm]
   Genes: k141_68_13

101. L-leucine transport via ABC system (periplasm)
   ATP [cytosol] + H2O [cytosol] + L-Leucine [periplasm] -> ADP [cytosol] + H+ [cytosol] + L-Leucine [cytosol] + Phosphate [cytosol]
   Genes: k141_117_6 or k141_150_67 or k141_26_37 or (k141_117_6 and k141_130_28) or (k141_117_6 and k141_150_67)

102. L-Lyxose transport via proton symport (periplasm)
   H+ [periplasm] + L-Lyxose [periplasm] -> H+ [cytosol] + L-Lyxose [cytosol]
   Genes: k141_91_64

103. L-lactate reversible transport via proton symport (periplasm)
   H+ [periplasm] + L-Lactate [periplasm] -> H+ [cytosol] + L-Lactate [cytosol]
   Genes: k141_67_105

104. Maltohexaose transport via ABC system (periplasm)
   ATP [cytosol] + H2O [cytosol] + Maltohexaose [periplasm] -> ADP [cytosol] + H+ [cytosol] + Maltohexaose [cytosol] + Phosphate [cytosol]
   Genes: k141_75_19 or k141_78_11

105. Maltose transport via ABC system (periplasm), EC 3.6.3.19
   ATP [cytosol] + H2O [cytosol] + Maltose [periplasm] -> ADP [cytosol] + H+ [cytosol] + Maltose [cytosol] + Phosphate [cytosol]
   Genes: k141_75_19 or k141_78_11

106. Maltose transport via PEP:Pyr PTS (periplasm)
   Maltose [periplasm] + Phosphoenolpyruvate [cytosol] -> Maltose 6'-phosphate [cytosol] + Pyruvate [cytosol]
   Genes: k141_115_17

107. Malate transport via proton symport (3 H) (periplasm)
   3 H+ [periplasm] + L-Malate [periplasm] -> 3 H+ [cytosol] + L-Malate [cytosol]
   Genes: k141_111_88

108. D-mannose transport via PEP:Pyr PTS (periplasm)
   D-Mannose [periplasm] + Phosphoenolpyruvate [cytosol] -> D-Mannose 6-phosphate [cytosol] + Pyruvate [cytosol]
   Genes: k141_115_17

109. Methanol reversible transport via diffusion (periplasm)
   Methanol [periplasm] <-> Methanol [cytosol]
   Genes: none (spontaneous)

110. 1-O-methyl-Beta-D-glucuronate transport via proton symport (periplasm)
   H+ [periplasm] + 1-O-methyl-Beta-D-glucuronate [periplasm] -> H+ [cytosol] + 1-O-methyl-Beta-D-glucuronate [cytosol]
   Genes: k141_96_109

111. L-methionine transport via ABC system (periplasm)
   ATP [cytosol] + H2O [cytosol] + L-Methionine [periplasm] -> ADP [cytosol] + H+ [cytosol] + L-Methionine [cytosol] + Phosphate [cytosol]
   Genes: k141_26_37 or k141_66_8 or (k141_132_121 and k141_26_37) or (k141_132_121 and k141_66_8)

112. Magnesium transport in via proton symport (periplasm)
   H+ [periplasm] + Magnesium [periplasm] -> H+ [cytosol] + Magnesium [cytosol]
   Genes: k141_77_20

113. Passive diffusion
   M-Xylene [periplasm] <-> M-Xylene [cytosol]

114. Nitrogen exchange, diffusion (periplasm)
   Nitrogen [periplasm] <-> Nitrogen [cytosol]

115. Ammonia transport out via proton antiport
   H+ [periplasm] + Ammonium [cytosol] -> H+ [cytosol] + Ammonium [periplasm]
   Genes: k141_66_17

116. Nitrate transport via ABC system (periplasm), EC 3.6.3.26
   ATP [cytosol] + H2O [cytosol] + Nitrate [periplasm] -> ADP [cytosol] + H+ [cytosol] + Nitrate [cytosol] + Phosphate [cytosol]
   Genes: k141_76_67

117. Nitrate transport in via proton symport (periplasm)
   H+ [periplasm] + Nitrate [periplasm] -> H+ [cytosol] + Nitrate [cytosol]
   Genes: k141_14_26

118. Phosphatidate transport via ABC system (n-C12:0, periplasm)
   ATP [cytosol] + H2O [cytosol] + 1,2-didodecanoyl-sn-glycerol 3-phosphate [cytosol] -> ADP [cytosol] + H+ [cytosol] + 1,2-didodecanoyl-sn-glycerol 3-phosphate [periplasm] + Phosphate [cytosol]
   Genes: k141_56_52

119. Phosphatidate transport via ABC system (n-C14:0, periplasm)
   ATP [cytosol] + H2O [cytosol] + 1,2-ditetradecanoyl-sn-glycerol 3-phosphate [cytosol] -> ADP [cytosol] + H+ [cytosol] + 1,2-ditetradecanoyl-sn-glycerol 3-phosphate [periplasm] + Phosphate [cytosol]
   Genes: k141_56_52

Subsystem: Transport, Inner Membrane